Glycerophospholipid metabolism in Gardnerella vaginalis
Subsystem of 2702.463 (emmamglass/bacterialvaginosis_interactions), a genome-scale metabolic model of Gardnerella vaginalis. It holds 7 reactions and 6 genes.
The model file names no subsystems; reactions are grouped by the subsystem or pathway that their identifiers have in BiGG, VMH, KEGG or MetaCyc, so a group may be only a fragment of its pathway.
Gene identifiers with a prefix, such as gvh:HMPREF9231_1244, appear to be sequence matches in KEGG and can belong to other species.

1. 1.1.1.8-RXN, EC 1.1.1.94
   NAD + Glycerol-3-phosphate <-> NADH + H+ + Glycerone-phosphate  (cytosol)
   Genes: gvh:HMPREF9231_1244

2. Glycerol-3-Phosphate Dehydrogenase (Nad(P)+)-(Nadp), EC 1.1.1.94
   NADP + Glycerol-3-phosphate <-> NADPH + H+ + Glycerone-phosphate  (cytosol)
   Genes: gvh:HMPREF9231_1244

3. CTP:phosphatidate cytidyltransferase, EC 2.7.7.41
   1,2-diacyl-sn-glycerol 3-phosphate + CTP <-> PPi + CDP-diacylglycerol  (cytosol)
   Genes: gvg:HMPREF0421_20811

4. Cdp-Diacylglycerol:Phosphatidylglycerol 3-Phosphatidyltransferase, EC 2.7.8.-
   CDP-diacylglycerol + Phosphatidylglycerol <-> Cardiolipin + CMP + H+  (cytosol)
   Genes: gvg:HMPREF0421_20814

5. CDPdiacylglycerol:sn-glycerol-3-phosphate 3-phosphatidyltransferase, EC 2.7.8.5
   Glycerol-3-phosphate + CDP-diacylglycerol <-> Phosphatidylglycerophosphate + CMP + H+  (cytosol)
   Genes: gvg:HMPREF0421_20870 or gvg:HMPREF0421_20860

6. Phsophatidyl-L-serine carboxy-lyase, EC 4.1.1.65
   ps_BS + H+ <-> Phosphatidylethanolamine + CO2  (cytosol)
   Genes: tts:Ththe16_1193

7. CTP:sn-glycerol-3-phosphate cytidylyltransferase, EC 2.7.7.39
   CTP + Glycerol-3-phosphate <-> CDPglycerol + PPi  (cytosol)